A KEGG organism pathway
Organism: Methanothermobacter sp. THM-2 (Prokaryotes > Archaea > Methanobacteriota > Methanothermobacter)
Genes are placed on KEGG's reference pathway by orthology. The organism may not use every step.
Only part of this genome's gene assignments is listed here. (part 2 of 2)

## Further reactions
- L-Methionine <=> S-Adenosyl-L-methionine. Orthophosphate + Diphosphate + S-Adenosyl-L-methionine <=> ATP + L-Methionine + H2O (R00177, EC 2.5.1.6). Catalysed by S-adenosylmethionine synthetase: FZP68_02125.
- (S)-Malate <=> Oxaloacetate. (S)-Malate + NAD+ <=> Oxaloacetate + NADH + H+ (R00342, EC 1.1.1.37). Catalysed by malate dehydrogenase: FZP68_07900.
- L-Aspartate <=> beta-Alanine. L-Aspartate <=> beta-Alanine + CO2 (R00489, EC 4.1.1.11). Catalysed by tyrosine decarboxylase / aspartate 1-decarboxylase: mfnA (FZP68_03460).
- alpha-Isopropylmalate <=> 2-Isopropylmaleate. alpha-Isopropylmalate <=> 2-Isopropylmaleate + H2O (R03968, EC 4.2.1.33). Catalysed by 3-isopropylmalate/(R)-2-methylmalate dehydratase large subunit: FZP68_02080.
- (2R,3S)-3-Isopropylmalate <=> 2-Isopropylmaleate. (2R,3S)-3-Isopropylmalate <=> 2-Isopropylmaleate + H2O (R04001, EC 4.2.1.33). Catalysed by 3-isopropylmalate/(R)-2-methylmalate dehydratase large subunit: FZP68_02080.
- (2R,3S)-3-Isopropylmalate <=> (2S)-2-Isopropyl-3-oxosuccinate. (2R,3S)-3-Isopropylmalate + NAD+ <=> (2S)-2-Isopropyl-3-oxosuccinate + NADH + H+ (R04426, EC 1.1.1.85). Catalysed by 3-isopropylmalate dehydrogenase: FZP68_02070.
- L-Arogenate <=> L-Phenylalanine. L-Arogenate <=> L-Phenylalanine + H2O + CO2 (R00691, EC 4.2.1.51). Catalysed by prephenate dehydratase: pheA.
- Acetate <=> Acetyl-CoA. ATP + Acetate + CoA <=> AMP + Diphosphate + Acetyl-CoA (R00235, EC 6.2.1.1). Catalysed by acetyl-CoA synthetase: FZP68_01110, acs (FZP68_05655).
- L-Aspartate <=> Oxaloacetate. L-Aspartate + 2-Oxoglutarate <=> Oxaloacetate + L-Glutamate (R00355, EC 2.6.1.1). Catalysed by aspartate aminotransferase: FZP68_06055.
- Glycerone phosphate <=> sn-Glycerol 1-phosphate. sn-Glycerol 1-phosphate + NAD+ <=> Glycerone phosphate + NADH + H+ (R05679, EC 1.1.1.261). Catalysed by glycerol-1-phosphate dehydrogenase [NAD(P)+]: FZP68_05110.
- sn-Glycerol 1-phosphate <=> 3-(O-Geranylgeranyl)-sn-glycerol 1-phosphate. Geranylgeranyl diphosphate + sn-Glycerol 1-phosphate <=> Diphosphate + 3-(O-Geranylgeranyl)-sn-glycerol 1-phosphate (R04158, EC 2.5.1.41). Catalysed by phosphoglycerol geranylgeranyltransferase: FZP68_04865.
- 3-(O-Geranylgeranyl)-sn-glycerol 1-phosphate <=> 2,3-Bis-(O-geranylgeranyl)-sn-glycerol 1-phosphate. Geranylgeranyl diphosphate + 3-(O-Geranylgeranyl)-sn-glycerol 1-phosphate <=> Diphosphate + 2,3-Bis-(O-geranylgeranyl)-sn-glycerol 1-phosphate (R04520, EC 2.5.1.42). Catalysed by geranylgeranylglycerol-phosphate geranylgeranyltransferase: FZP68_03545.
- 2,3-Bis-(O-geranylgeranyl)-sn-glycerol 1-phosphate <=> CDP-2,3-bis-(O-geranylgeranyl)-sn-glycerol. CTP + 2,3-Bis-(O-geranylgeranyl)-sn-glycerol 1-phosphate <=> Diphosphate + CDP-2,3-bis-(O-geranylgeranyl)-sn-glycerol (R08966, EC 2.7.7.67). Catalysed by CDP-2,3-bis-(O-geranylgeranyl)-sn-glycerol synthase: FZP68_00465.
- CDP-2,3-bis-(O-geranylgeranyl)-sn-glycerol <=> 2,3-Bis-(O-geranylgeranyl)-sn-glycero-1-phospho-L-serine. CDP-2,3-bis-(O-geranylgeranyl)-sn-glycerol + L-Serine <=> CMP + 2,3-Bis-(O-geranylgeranyl)-sn-glycero-1-phospho-L-serine (R10255, EC 2.7.8.38). Catalysed by archaetidylserine synthase: pssA (FZP68_03905).
- 2,3-Bis-(O-geranylgeranyl)-sn-glycerol 1-phosphate <=> 2,3-Bis-(O-phytanyl)-sn-glycerol 1-phosphate. 2,3-Bis-(O-phytanyl)-sn-glycerol 1-phosphate + 8 NAD+ <=> 2,3-Bis-(O-geranylgeranyl)-sn-glycerol 1-phosphate + 8 NADH + 8 H+ (R10325, EC 1.3.1.101). Catalysed by digeranylgeranylglycerophospholipid reductase: FZP68_06180, FZP68_08325.
- 2,3-Bis-(O-geranylgeranyl)-sn-glycerol 1-phosphate <=> 2,3-Bis-(O-phytanyl)-sn-glycerol 1-phosphate. 2,3-Bis-(O-phytanyl)-sn-glycerol 1-phosphate + 8 NADP+ <=> 2,3-Bis-(O-geranylgeranyl)-sn-glycerol 1-phosphate + 8 NADPH + 8 H+ (R10326, EC 1.3.1.101). Catalysed by digeranylgeranylglycerophospholipid reductase: FZP68_06180, FZP68_08325.
- 2,3-Bis-(O-geranylgeranyl)-sn-glycerol 1-phosphate <=> 2,3-Bis-(O-phytanyl)-sn-glycerol 1-phosphate. 2,3-Bis-(O-phytanyl)-sn-glycerol 1-phosphate + Acceptor <=> 2,3-Bis-(O-geranylgeranyl)-sn-glycerol 1-phosphate + Reduced acceptor (R10331, EC 1.3.7.11). Catalysed by digeranylgeranylglycerophospholipid reductase: FZP68_06180, FZP68_08325.
- Glycerone phosphate <=> sn-Glycerol 1-phosphate. sn-Glycerol 1-phosphate + NADP+ <=> Glycerone phosphate + NADPH + H+ (R05680, EC 1.1.1.261). Catalysed by glycerol-1-phosphate dehydrogenase [NAD(P)+]: FZP68_05110.
- Pyruvate <=> Phosphoenolpyruvate. ATP + Pyruvate + H2O <=> AMP + Phosphoenolpyruvate + Orthophosphate (R00199, EC 2.7.9.2). Catalysed by pyruvate, water dikinase: ppsA (FZP68_03455).
- Pyruvate <=> Acetyl-CoA. Pyruvate + CoA + NAD+ <=> Acetyl-CoA + CO2 + NADH + H+ (R00209, EC 1.2.1.104). Catalysed by dihydrolipoyl dehydrogenase: FZP68_05855.
- Pyruvate <=> Acetyl-CoA. 2 Reduced ferredoxin + Acetyl-CoA + CO2 + 2 H+ <=> 2 Oxidized ferredoxin + Pyruvate + CoA (R01196, EC 1.2.7.1, 1.2.7.11). Catalysed by pyruvate ferredoxin oxidoreductase alpha subunit: porA (FZP68_06290); pyruvate ferredoxin oxidoreductase beta subunit: FZP68_06285; pyruvate ferredoxin oxidoreductase delta subunit: FZP68_06295; pyruvate ferredoxin oxidoreductase gamma subunit: FZP68_06300; 2-oxoglutarate/2-oxoacid ferredoxin oxidoreductase subunit alpha: FZP68_03875, FZP68_04775; 2-oxoglutarate/2-oxoacid ferredoxin oxidoreductase subunit beta: FZP68_03870, FZP68_04780.
- 4-Coumarate <=> 4-Hydroxystyrene. 4-Coumarate <=> 4-Hydroxystyrene + CO2 (R02952, EC 4.1.1.102). Catalysed by flavin prenyltransferase: FZP68_07690.
- L-Tyrosine <=> 3-(4-Hydroxyphenyl)pyruvate. L-Tyrosine + 2-Oxoglutarate <=> 3-(4-Hydroxyphenyl)pyruvate + L-Glutamate (R00734, EC 2.6.1.1, 2.6.1.9). Catalysed by aspartate aminotransferase: FZP68_06055; histidinol-phosphate aminotransferase: FZP68_05575.
- L-Tyrosine <=> Tyramine. L-Tyrosine <=> Tyramine + CO2 (R00736, EC 4.1.1.25). Catalysed by tyrosine decarboxylase / aspartate 1-decarboxylase: mfnA.
- Menaquinone <=> Menaquinol. Menaquinone + H+ + NADH <=> Menaquinol + NAD+ (R02964, EC 1.6.5.2). Catalysed by NAD(P)H dehydrogenase (quinone): FZP68_08355.
- Phylloquinol <=> Phylloquinone. Phylloquinone + NADH + H+ <=> Phylloquinol + NAD+ (R03816, EC 1.6.5.2). Catalysed by NAD(P)H dehydrogenase (quinone): FZP68_08355.
- 2-Oxoglutarate <=> (R)-2-Hydroxybutane-1,2,4-tricarboxylate. Acetyl-CoA + H2O + 2-Oxoglutarate <=> (R)-2-Hydroxybutane-1,2,4-tricarboxylate + CoA (R00271, EC 2.3.3.14). Catalysed by methanogen homocitrate synthase: FZP68_05780.
- (R)-2-Hydroxybutane-1,2,4-tricarboxylate <=> (Z)-But-1-ene-1,2,4-tricarboxylate. (R)-2-Hydroxybutane-1,2,4-tricarboxylate <=> (Z)-But-1-ene-1,2,4-tricarboxylate + H2O (R03444, EC 4.2.1.114). Catalysed by methanogen homoaconitase large subunit: FZP68_05785; methanogen homoaconitase small subunit: FZP68_00480.
- 2-Oxoglutarate <=> Succinyl-CoA. 2 Reduced ferredoxin + Succinyl-CoA + CO2 + 2 H+ <=> 2 Oxidized ferredoxin + 2-Oxoglutarate + CoA (R01197, EC 1.2.7.11, 1.2.7.3). Catalysed by 2-oxoglutarate/2-oxoacid ferredoxin oxidoreductase subunit alpha: FZP68_03875, FZP68_04775; 2-oxoglutarate/2-oxoacid ferredoxin oxidoreductase subunit beta: FZP68_03870, FZP68_04780; 2-oxoglutarate ferredoxin oxidoreductase subunit delta: FZP68_03880; 2-oxoglutarate ferredoxin oxidoreductase subunit gamma: FZP68_03865.
- 2-Oxoglutarate <=> Succinyl-CoA. 2-Oxoglutarate + CoA + NAD+ <=> Succinyl-CoA + CO2 + NADH + H+ (R08549, EC 1.2.1.105). Catalysed by dihydrolipoyl dehydrogenase: FZP68_05855.
- L-Glutamate <=> N-Acetyl-L-glutamate. Acetyl-CoA + L-Glutamate <=> CoA + N-Acetyl-L-glutamate (R00259, EC 2.3.1.1). Catalysed by glutamate N-acetyltransferase / amino-acid N-acetyltransferase: argJ (FZP68_07875).
- N-Acetyl-L-glutamate <=> N-Acetyl-L-glutamate 5-phosphate. ATP + N-Acetyl-L-glutamate <=> ADP + N-Acetyl-L-glutamate 5-phosphate (R02649, EC 2.7.2.8). Catalysed by acetylglutamate kinase: argB (FZP68_07880).
- Protoporphyrin <=> Magnesium protoporphyrin. ATP + Protoporphyrin + Magnesium cation + H2O <=> ADP + Orthophosphate + Magnesium protoporphyrin + 2 H+ (R03877, EC 6.6.1.1). Catalysed by magnesium chelatase subunit D: FZP68_04880.
- 3-Phospho-D-glycerate <=> 3-Phospho-D-glyceroyl phosphate. ATP + 3-Phospho-D-glycerate <=> ADP + 3-Phospho-D-glyceroyl phosphate (R01512, EC 2.7.2.3). Catalysed by phosphoglycerate kinase: pgk (FZP68_03810).
- 3-Phospho-D-glycerate <=> 3-Phosphonooxypyruvate. 3-Phospho-D-glycerate + NAD+ <=> 3-Phosphonooxypyruvate + NADH + H+ (R01513, EC 1.1.1.95). Catalysed by D-3-phosphoglycerate dehydrogenase / 2-oxoglutarate reductase: FZP68_04175.
- L-Serine <=> O-Phospho-L-serine. O-Phospho-L-serine + H2O <=> L-Serine + Orthophosphate (R00582, EC 3.1.3.3). Catalysed by phosphoserine phosphatase: serB (FZP68_05760).
- 2-(2'-Methylthio)ethylmalic acid <=> 3-(2'-Methylthio)ethylmalic acid (R08620, EC 4.2.1.170). Catalysed by 3-isopropylmalate/(R)-2-methylmalate dehydratase large subunit: FZP68_02080.
- 2-Oxo-5-methylthiopentanoic acid <=> Homomethionine. 2-Oxo-5-methylthiopentanoic acid + L-Amino acid <=> Homomethionine + 2-Oxo acid (R08622, EC 2.6.1.-). Catalysed by branched-chain amino acid aminotransferase: ilvE.
- L-Homocysteine <=> L-Methionine. 5-Methyltetrahydropteroyltri-L-glutamate + L-Homocysteine <=> Tetrahydropteroyltri-L-glutamate + L-Methionine (R04405, EC 2.1.1.14). Catalysed by 5-methyltetrahydropteroyltriglutamate--homocysteine methyltransferase: FZP68_00750.
- 2-Phospho-D-glycerate <=> Phosphoenolpyruvate. 2-Phospho-D-glycerate <=> Phosphoenolpyruvate + H2O (R00658, EC 4.2.1.11). Catalysed by enolase 1/2/3: eno (FZP68_07375).
- 2-Phospho-D-glycerate <=> 3-Phospho-D-glycerate (R01518, EC 5.4.2.12). Catalysed by 2,3-bisphosphoglycerate-independent phosphoglycerate mutase: FZP68_05595, FZP68_08880.
- Ammonia <=> L-Glutamine. L-Glutamine + H2O <=> L-Glutamate + Ammonia (R00256, EC 3.5.1.2, 6.3.5.5). Catalysed by carbamoyl-phosphate synthase large subunit: carB; carbamoyl-phosphate synthase small subunit: carA; phosphoribosylformylglycinamidine synthase subunit PurQ / glutaminase: purQ (FZP68_07800).
- ADP <=> ATP. ATP + H2O <=> ADP + Orthophosphate (R00086, EC 3.6.1.15). Catalysed by nucleoside-triphosphatase: FZP68_03670.
- Phosphatidylserine <=> Phosphatidylethanolamine. Phosphatidylserine <=> Phosphatidylethanolamine + CO2 (R02055, EC 4.1.1.65). Catalysed by phosphatidylserine decarboxylase: FZP68_03910.
- ADP <=> ATP. ATP + NDP <=> ADP + Nucleoside triphosphate (R00331, EC 2.7.4.6). Catalysed by nucleoside-diphosphate kinase: FZP68_08235.
- N-Acetyl-L-glutamate 5-semialdehyde <=> N-Acetyl-L-glutamate 5-phosphate. N-Acetyl-L-glutamate 5-semialdehyde + Orthophosphate + NADP+ <=> N-Acetyl-L-glutamate 5-phosphate + NADPH + H+ (R03443, EC 1.2.1.38). Catalysed by N-acetyl-gamma-glutamyl-phosphate reductase: FZP68_00400.
- D-Fructose 1,6-bisphosphate <=> Glycerone phosphate + D-Glyceraldehyde 3-phosphate (R01068, EC 4.1.2.13). Catalysed by fructose 1,6-bisphosphate aldolase/phosphatase: FZP68_06020; fructose-bisphosphate aldolase / 2-amino-3,7-dideoxy-D-threo-hept-6-ulosonate synthase: FZP68_04960.
- D-Glyceraldehyde 3-phosphate <=> Glycerone phosphate (R01015, EC 5.3.1.1). Catalysed by triosephosphate isomerase (TIM): tpiA (FZP68_03815).
- D-Glyceraldehyde 3-phosphate <=> 3-Phospho-D-glyceroyl phosphate. D-Glyceraldehyde 3-phosphate + Orthophosphate + NAD+ <=> 3-Phospho-D-glyceroyl phosphate + NADH + H+ (R01061, EC 1.2.1.59). Catalysed by glyceraldehyde-3-phosphate dehydrogenase (NAD(P)+) (phosphorylating): FZP68_03995.
- D-Glyceraldehyde 3-phosphate <=> 3-Phospho-D-glyceroyl phosphate. D-Glyceraldehyde 3-phosphate + Orthophosphate + NADP+ <=> 3-Phospho-D-glyceroyl phosphate + NADPH + H+ (R01063, EC 1.2.1.59). Catalysed by glyceraldehyde-3-phosphate dehydrogenase (NAD(P)+) (phosphorylating): FZP68_03995.
- D-Ribose 5-phosphate <=> 5-Phospho-alpha-D-ribose 1-diphosphate. ATP + D-Ribose 5-phosphate <=> AMP + 5-Phospho-alpha-D-ribose 1-diphosphate (R01049, EC 2.7.6.1). Catalysed by ribose-phosphate pyrophosphokinase: FZP68_00705.
- D-Ribose 5-phosphate <=> D-Ribulose 5-phosphate (R01056, EC 5.3.1.6). Catalysed by ribose 5-phosphate isomerase A: rpiA (FZP68_05100).
- D-Fructose 6-phosphate <=> D-Fructose 1,6-bisphosphate. D-Fructose 1,6-bisphosphate + H2O <=> D-Fructose 6-phosphate + Orthophosphate (R00762, EC 3.1.3.11). Catalysed by fructose 1,6-bisphosphate aldolase/phosphatase: FZP68_06020.
- L-Aspartate 4-semialdehyde + 6-Deoxy-5-ketofructose 1-phosphate <=> 2-Amino-3,7-dideoxy-D-threo-hept-6-ulosonic acid. L-Aspartate 4-semialdehyde + 6-Deoxy-5-ketofructose 1-phosphate <=> 2-Amino-3,7-dideoxy-D-threo-hept-6-ulosonic acid + Hydroxypyruvaldehyde phosphate (R08568, EC 2.2.1.10). Catalysed by fructose-bisphosphate aldolase / 2-amino-3,7-dideoxy-D-threo-hept-6-ulosonate synthase: FZP68_04960.
- 2-Amino-3,7-dideoxy-D-threo-hept-6-ulosonic acid <=> 3-Dehydroquinate. 2-Amino-3,7-dideoxy-D-threo-hept-6-ulosonic acid + H2O + NAD+ <=> 3-Dehydroquinate + Ammonia + NADH + H+ (R08569, EC 1.4.1.24). Catalysed by 3-dehydroquinate synthase II: FZP68_04965.
- 2-Oxoadipate <=> Glutaryl-CoA. 2-Oxoadipate + CoA + NAD+ <=> Glutaryl-CoA + CO2 + NADH + H+ (R01933, EC 1.2.1.-). Catalysed by dihydrolipoyl dehydrogenase: FZP68_05855.
- Sirohydrochlorin <=> Nickel-sirohydrochlorin. Sirohydrochlorin + Nickel(2+) <=> Nickel-sirohydrochlorin + 2 H+ (R11626, EC 4.99.1.11). Catalysed by sirohydrochlorin cobalto/nickelchelatase: cfbA (FZP68_02025).
- Nickel-sirohydrochlorin a,c-diamide <=> 15,17(3)-Seco-F430-17(3)-acid. ATP + Nickel-sirohydrochlorin a,c-diamide + 3 Reduced acceptor + H2O <=> ADP + Orthophosphate + 15,17(3)-Seco-F430-17(3)-acid + 3 Acceptor (R11628, EC 6.3.3.7). Catalysed by Ni-sirohydrochlorin a,c-diamide reductive cyclase subunit CfbC: cfbC (FZP68_05275); Ni-sirohydrochlorin a,c-diamide reductive cyclase subunit CfbD: FZP68_01455.
- 15,17(3)-Seco-F430-17(3)-acid <=> Coenzyme F430. 15,17(3)-Seco-F430-17(3)-acid + ATP <=> Coenzyme F430 + ADP + Orthophosphate (R11629, EC 6.4.1.9). Catalysed by coenzyme F430 synthetase: cfbE (FZP68_00275).
- Indole <=> L-Tryptophan. L-Serine + Indole <=> L-Tryptophan + H2O (R00674, EC 4.2.1.20). Catalysed by tryptophan synthase alpha chain: trpA; tryptophan synthase beta chain: trpB.
- L-Arginine <=> Agmatine. L-Arginine <=> Agmatine + CO2 (R00566, EC 4.1.1.19). Catalysed by arginine decarboxylase: FZP68_00290.
- Agmatine <=> Putrescine. Agmatine + H2O <=> Putrescine + Urea (R01157, EC 3.5.3.11). Catalysed by agmatinase: speB (FZP68_00300).
- Prephenate <=> 3-(4-Hydroxyphenyl)pyruvate. Prephenate + NAD+ <=> 3-(4-Hydroxyphenyl)pyruvate + CO2 + NADH + H+ (R01728, EC 1.3.1.12). Catalysed by prephenate dehydrogenase: FZP68_05820.
- (S)-Malate <=> Fumarate. (S)-Malate <=> Fumarate + H2O (R01082, EC 4.2.1.2). Catalysed by fumarate hydratase subunit alpha: FZP68_06270; fumarate hydratase subunit beta: FZP68_03465.
- D-Glucose 1-phosphate <=> alpha-D-Glucose 6-phosphate (R00959, EC 5.4.2.2). Catalysed by phosphomannomutase / phosphoglucomutase: glmM.
- D-Glucose 1-phosphate <=> D-Glucose 6-phosphate (R08639, EC 5.4.2.2). Catalysed by phosphomannomutase / phosphoglucomutase: glmM.
- D-Glucose 6-phosphate <=> 1D-myo-Inositol 3-phosphate (R07324, EC 5.5.1.4). Catalysed by myo-inositol-1-phosphate synthase: FZP68_03520.
- 1D-myo-Inositol 3-phosphate <=> myo-Inositol. 1D-myo-Inositol 3-phosphate + H2O <=> myo-Inositol + Orthophosphate (R01187, EC 3.1.3.25). Catalysed by myo-inositol-1(or 4)-monophosphatase: FZP68_00285.
- L-Homoserine <=> O-Succinyl-L-homoserine. Succinyl-CoA + L-Homoserine <=> CoA + O-Succinyl-L-homoserine (R01777, EC 2.3.1.46). Catalysed by homoserine O-acetyltransferase/O-succinyltransferase: FZP68_06665.
- Succinate <=> Succinyl-CoA. ATP + Succinate + CoA <=> ADP + Orthophosphate + Succinyl-CoA (R00405, EC 6.2.1.5). Catalysed by succinyl-CoA synthetase alpha subunit: sucD (FZP68_04915).
- Succinate <=> Fumarate. Fumarate + Coenzyme M + Coenzyme B <=> Succinate + Coenzyme M 7-mercaptoheptanoylthreonine-phosphate heterodisulfide (R10660, EC 1.3.4.1). Catalysed by fumarate reductase (CoM/CoB) subunit A: FZP68_01540; fumarate reductase (CoM/CoB) subunit B: FZP68_06805.
- AMP <=> ADP. ATP + AMP <=> 2 ADP (R00127, EC 2.7.4.3). Catalysed by adenylate kinase: FZP68_05910, FZP68_07290; adenylate kinase: FZP68_05730.
- IMP <=> 1-(5'-Phosphoribosyl)-5-formamido-4-imidazolecarboxamide. IMP + H2O <=> 1-(5'-Phosphoribosyl)-5-formamido-4-imidazolecarboxamide (R01127, EC 3.5.4.10). Catalysed by IMP cyclohydrolase: purO (FZP68_03940).
- IMP <=> Xanthosine 5'-phosphate. IMP + NAD+ + H2O <=> Xanthosine 5'-phosphate + NADH + H+ (R01130, EC 1.1.1.205). Catalysed by IMP dehydrogenase: guaB (FZP68_07665).
- Xanthosine 5'-phosphate <=> Xanthosine. Xanthosine 5'-phosphate + H2O <=> Xanthosine + Orthophosphate (R02719, EC 3.1.3.5). Catalysed by 5'/3'-nucleotidase: surE (FZP68_01850).
- L-Asparagine <=> L-Aspartate. ATP + L-Aspartate + L-Glutamine + H2O <=> AMP + Diphosphate + L-Asparagine + L-Glutamate (R00578, EC 6.3.5.4). Catalysed by asparagine synthase (glutamine-hydrolysing): FZP68_08860.
- 5-Phosphoribosylamine <=> 5-Phospho-alpha-D-ribose 1-diphosphate. 5-Phosphoribosylamine + Diphosphate + L-Glutamate <=> L-Glutamine + 5-Phospho-alpha-D-ribose 1-diphosphate + H2O (R01072, EC 2.4.2.14). Catalysed by amidophosphoribosyltransferase: purF (FZP68_05290).
- L-Leucine <=> 4-Methyl-2-oxopentanoate. L-Leucine + 2-Oxoglutarate <=> 4-Methyl-2-oxopentanoate + L-Glutamate (R01090, EC 2.6.1.42). Catalysed by branched-chain amino acid aminotransferase: ilvE.
- N-Acetylornithine <=> N-Acetyl-L-glutamate 5-semialdehyde. N-Acetylornithine + 2-Oxoglutarate <=> N-Acetyl-L-glutamate 5-semialdehyde + L-Glutamate (R02283, EC 2.6.1.11). Catalysed by acetylornithine/N-succinyldiaminopimelate aminotransferase: FZP68_02335.
- 5-Phosphoribosylamine <=> 5'-Phosphoribosylglycinamide. ATP + 5-Phosphoribosylamine + Glycine <=> ADP + Orthophosphate + 5'-Phosphoribosylglycinamide (R04144, EC 6.3.4.13). Catalysed by phosphoribosylamine---glycine ligase: purD (FZP68_01800).
- 5'-Phosphoribosyl-N-formylglycinamide <=> 2-(Formamido)-N1-(5'-phosphoribosyl)acetamidine. ATP + 5'-Phosphoribosyl-N-formylglycinamide + L-Glutamine + H2O <=> ADP + Orthophosphate + 2-(Formamido)-N1-(5'-phosphoribosyl)acetamidine + L-Glutamate (R04463, EC 6.3.5.3). Catalysed by phosphoribosylformylglycinamidine synthase subunit PurS: purS (FZP68_07805); phosphoribosylformylglycinamidine synthase subunit PurQ / glutaminase: purQ; phosphoribosylformylglycinamidine synthase subunit PurL: purL (FZP68_02135).
- 2-(Formamido)-N1-(5'-phosphoribosyl)acetamidine <=> Aminoimidazole ribotide. ATP + 2-(Formamido)-N1-(5'-phosphoribosyl)acetamidine <=> ADP + Orthophosphate + Aminoimidazole ribotide (R04208, EC 6.3.3.1). Catalysed by phosphoribosylformylglycinamidine cyclo-ligase: FZP68_03020.
- 5-Carboxyamino-1-(5-phospho-D-ribosyl)imidazole <=> 1-(5-Phospho-D-ribosyl)-5-amino-4-imidazolecarboxylate (R07405, EC 5.4.99.18). Catalysed by 5-(carboxyamino)imidazole ribonucleotide mutase: purE (FZP68_02045).
- 1-(5-Phospho-D-ribosyl)-5-amino-4-imidazolecarboxylate <=> 1-(5'-Phosphoribosyl)-5-amino-4-(N-succinocarboxamide)-imidazole. ATP + 1-(5-Phospho-D-ribosyl)-5-amino-4-imidazolecarboxylate + L-Aspartate <=> ADP + Orthophosphate + 1-(5'-Phosphoribosyl)-5-amino-4-(N-succinocarboxamide)-imidazole (R04591, EC 6.3.2.6). Catalysed by phosphoribosylaminoimidazole-succinocarboxamide synthase: FZP68_07810.
- 1-(5'-Phosphoribosyl)-5-amino-4-(N-succinocarboxamide)-imidazole <=> 1-(5'-Phosphoribosyl)-5-amino-4-imidazolecarboxamide. 1-(5'-Phosphoribosyl)-5-amino-4-(N-succinocarboxamide)-imidazole <=> Fumarate + 1-(5'-Phosphoribosyl)-5-amino-4-imidazolecarboxamide (R04559, EC 4.3.2.2). Catalysed by adenylosuccinate lyase: FZP68_01370.
- Homoisocitrate <=> (Z)-But-1-ene-1,2,4-tricarboxylate. Homoisocitrate <=> (Z)-But-1-ene-1,2,4-tricarboxylate + H2O (R04371, EC 4.2.1.114). Catalysed by methanogen homoaconitase large subunit: FZP68_05785; methanogen homoaconitase small subunit: FZP68_00480.
- UDP-glucose <=> alpha,alpha'-Trehalose 6-phosphate. UDP-glucose + alpha-D-Glucose 6-phosphate <=> UDP + alpha,alpha'-Trehalose 6-phosphate (R02737, EC 2.4.1.15). Catalysed by trehalose 6-phosphate synthase: FZP68_06385.
- alpha,alpha'-Trehalose 6-phosphate <=> alpha,alpha-Trehalose. alpha,alpha'-Trehalose 6-phosphate + H2O <=> alpha,alpha-Trehalose + Orthophosphate (R02778, EC 3.1.3.12). Catalysed by trehalose 6-phosphate phosphatase: otsB (FZP68_06400).
- Prephytoene diphosphate <=> all-trans-Phytoene + Diphosphate (R07270, EC 2.5.1.32). Catalysed by 15-cis-phytoene synthase: FZP68_06600.
- Enzyme N6-(dihydrolipoyl)lysine + NAD+ <=> Enzyme N6-(lipoyl)lysine + NADH + H+ (R07618, EC 1.8.1.4). Catalysed by dihydrolipoyl dehydrogenase: FZP68_05855.

This pathway is Biosynthesis of secondary metabolites - Methanothermobacter sp. THM-2.
KEGG pathway metj01110

## Modules complete in this genome
- Lysine biosynthesis, DAP aminotransferase pathway, aspartate => lysine (M00527)
- Valine/isoleucine biosynthesis, pyruvate => valine / 2-oxobutanoate => isoleucine (M00019)
- C10-C20 isoprenoid biosynthesis, bacteria (M00364)
- C10-C20 isoprenoid biosynthesis, archaea (M00365)
- C5 isoprenoid biosynthesis, mevalonate pathway, archaea (M00849)
- dTDP-L-Rha biosynthesis, Glc-1P => dTDP-L-Rha (M00793)

## Related pathways
- Glycolysis / Gluconeogenesis; Citrate cycle (TCA cycle); Pentose phosphate pathway; Ubiquinone and other terpenoid-quinone biosynthesis; Arginine biosynthesis; Purine metabolism; Alanine, aspartate and glutamate metabolism; Glycine, serine and threonine metabolism; Monobactam biosynthesis; Cysteine and methionine metabolism; Valine, leucine and isoleucine degradation; Valine, leucine and isoleucine biosynthesis; Lysine biosynthesis; Histidine metabolism; Tryptophan metabolism; Phenylalanine, tyrosine and tryptophan biosynthesis; Novobiocin biosynthesis; Starch and sucrose metabolism; Streptomycin biosynthesis; Polyketide sugar unit biosynthesis; Acarbose and validamycin biosynthesis; Glycerophospholipid metabolism; Glyoxylate and dicarboxylate metabolism; Butanoate metabolism; Riboflavin metabolism; Pantothenate and CoA biosynthesis; Porphyrin metabolism; Terpenoid backbone biosynthesis; Carotenoid biosynthesis; Biosynthesis of various plant secondary metabolites
